1710.44 (emmamglass/ProbioticsAndWomensHealth): Styrene degradation
Organism: Cellulosimicrobium cellulans
3 reactions and 6 genes.
The model file names no subsystems; reactions are grouped by the subsystem or pathway that their identifiers have in BiGG, VMH, KEGG or MetaCyc, so a group may be only a fragment of its pathway.
Gene identifiers with a prefix, such as lagg:B0E33_10030, appear to be sequence matches in KEGG and can belong to other species.

1. Acrylamidase (rxn38278_c), EC 3.5.1.4
   Acrylamide + H2O → Acrylate + NH3  (cytosol)
   Genes: lagg:B0E33_10030 or cet:B8281_16525 or vei:Veis_0353 or cet:B8281_12680

2. rxn03704 (rxn03704_c), EC 1.13.11.2
   3-Vinylcatechol + O2 → 2-Hydroxy-6-oxoocta-2,4,7-trienoate + H+  (cytosol)
   Genes: cet:B8281_08295

3. NIT2 (NITRILASE 2) (rxn31354_c), EC 3.5.5.1
   NH3 + PACT → Benzyl cyanide + 2 H2O + H+  (cytosol)
   Genes: lrs:PX52LOC_04805